Cardiolipin Biosynthesis CL(20:2(11Z,14Z)/22:5(4Z,7Z,10Z,13Z,16Z)/16:0/20:2(11Z,14Z)) (SMP0339978)

Organism: Mus musculus
Category: Metabolite Pathway / Metabolic

Description
Cardiolipin (CL) is an important component of the inner mitochondrial membrane where it constitutes about 20% of the total lipid composition. It is essential for the optimal function of numerous enzymes that are involved in mitochondrial energy metabolism (Wikipedia). Cardiolipin biosynthesis occurs mainly in the mitochondria, but there also exists an alternative synthesis route for CDP-diacylglycerol that takes place in the endoplasmic reticulum. This second route may supplement this pathway. All membrane-localized enzymes are coloured dark green in the image. First, dihydroxyacetone phosphate (or glycerone phosphate) from glycolysis is used by the cytosolic enzyme glycerol-3-phosphate dehydrogenase [NAD(+)] to synthesize sn-glycerol 3-phosphate. Second, the mitochondrial outer membrane enzyme glycerol-3-phosphate acyltransferase esterifies an acyl-group to the sn-1 position of sn-glycerol 3-phosphate to form 1-acyl-sn-glycerol 3-phosphate (lysophosphatidic acid or LPA). Third, the enzyme 1-acyl-sn-glycerol-3-phosphate acyltransferase converts LPA into phosphatidic acid (PA or 1,2-diacyl-sn-glycerol 3-phosphate) by esterifying an acyl-group to the sn-2 position of the glycerol backbone. PA is then transferred to the inner mitochondrial membrane to continue cardiolipin synthesis. Fourth, magnesium-dependent phosphatidate cytidylyltransferase catalyzes the conversion of PA into CDP-diacylglycerol. Fifth, CDP-diacylglycerol--glycerol-3-phosphate 3-phosphatidyltransferase synthesizes phosphatidylglycerophosphate (PGP). Sixth, phosphatidylglycerophosphatase and protein-tyrosine phosphatase dephosphorylates PGP to form phosphatidylglycerol (PG). Last, cardiolipin synthase catalyzes the synthesis of cardiolipin by transferring a phosphatidyl group from a second CDP-diacylglycerol to PG. It requires a divalent metal cation cofactor.

Proteins
Glycerol-3-phosphate dehydrogenase [NAD(+)], cytoplasmic (Gpd1, P13707); Glycerol-3-phosphate dehydrogenase [NAD(+)], cytoplasmic (Gpd1, Q5DTS5); 1-Acyl-sn-glycerol-3-phosphate acyltransferase epsilon (Agpat5, Q9D1E8); 1-acyl-sn-glycerol-3-phosphate acyltransferase epsilon (Agpat5, Q8CGN6); Phosphatidate cytidylyltransferase 2 (Cds2, Q99L43); Phosphatidate cytidylyltransferase 2 (Cds2, Q6NSU1); CDP-diacylglycerol--glycerol-3-phosphate 3-phosphatidyltransferase, mitochondrial (Pgs1, Q8BHF7); CDP-diacylglycerol--glycerol-3-phosphate 3-phosphatidyltransferase, mitochondrial (Pgs1, Q8R4R7); Phosphatidylglycerophosphatase and protein-tyrosine phosphatase 1 (Ptpmt1, Q66GT5); Phosphatidylglycerophosphatase and protein-tyrosine phosphatase 1 (Ptpmt1, Q9D622); Glycerol-3-phosphate acyltransferase; Cardiolipin synthase

Genes in the diagram
Gpam, Crls1

Metabolites
Coenzyme A; Cytidine monophosphate; Cytidine triphosphate; Dihydroxyacetone phosphate; Eicosadienoyl-CoA; Glycerol 3-phosphate; Hydrogen Ion; LysoPA(20:2(11Z,14Z)/0:0); NAD; NADH; Osbondoyl-CoA; PA(20:2(11Z,14Z)/22:5(4Z,7Z,10Z,13Z,16Z)); PG(16:0/16:0); Phosphate; Pyrophosphate; Water

Reactions among these elements
1. Dihydroxyacetone phosphate + NADH => Glycerol 3-phosphate + NAD; catalyst: Glycerol-3-phosphate dehydrogenase [NAD(+)], cytoplasmic (Gpd1)
2. Eicosadienoyl-CoA + Glycerol 3-phosphate => Coenzyme A + LysoPA(20:2(11Z,14Z)/0:0); catalyst: Glycerol-3-phosphate acyltransferase (Gpam)
3. LysoPA(20:2(11Z,14Z)/0:0) + Osbondoyl-CoA => Coenzyme A + PA(20:2(11Z,14Z)/22:5(4Z,7Z,10Z,13Z,16Z)); catalyst: 1-Acyl-sn-glycerol-3-phosphate acyltransferase epsilon

References
PMID 3027100, PMID 3755721, PMID 3015943, PMID 1721057, PMID 16682971, PMID 16141072